A KEGG organism pathway
Organism: Cereibacter sphaeroides ATCC 17025 (Prokaryotes > Bacteria > Alphaproteobacteria > Cereibacter)
The steps and any description are KEGG's general ones. This genome's genes are matched to them by orthology.

Interactions and regulation (reference wiring, genes placed by orthology)
Rsph17025_2363 [iscS]/Rsph17025_1257 [iscS] activates Rsph17025_0122 [TST]/Rsph17025_0747 [TST]/Rsph17025_1774 [TST].
Rsph17025_2363 [iscS]/Rsph17025_1257 [iscS] activates Rsph17025_0717 [tusA].
Rsph17025_2861 [moaD] activates Rsph17025_2862 [MOCS2B].

Genes
Rsph17025_2363: Cysteine desulfurase [K04487; EC 2.8.1.7]
Rsph17025_1257: aminotransferase, class V [K04487; EC 2.8.1.7]
Rsph17025_0122: Rhodanese domain protein [K01011; EC 2.8.1.1, 2.8.1.2]
Rsph17025_0747: Rhodanese domain protein [K01011; EC 2.8.1.1, 2.8.1.2]
Rsph17025_1774: Rhodanese domain protein [K01011; EC 2.8.1.1, 2.8.1.2]
Rsph17025_0717: SirA family protein [K04085; EC 2.8.1.-]
Rsph17025_1905: tRNA (5-methylaminomethyl-2-thiouridylate)-methyltransferase [K00566; EC 2.8.1.13]
Rsph17025_2862: molybdopterin synthase subunit MoaE [K03635; EC 2.8.1.12]
Rsph17025_1577: GTP cyclohydrolase subunit MoaA [K03639; EC 4.1.99.22]
Rsph17025_2861: molybdopterin synthase subunit MoaD [K03636]
Rsph17025_3096: GTP cyclohydrolase subunit MoaC [K03637; EC 4.6.1.17]
Rsph17025_3060: molybdopterin adenylyltransferase [K03831; EC 2.7.7.75]

This pathway is Sulfur relay system - Cereibacter sphaeroides ATCC 17025.
KEGG pathway rsq04122
Class: Genetic Information Processing > Folding, sorting and degradation
